2702.169 (emmamglass/bacterialvaginosis_interactions): Valine, leucine and isoleucine degradation
Organism: Gardnerella vaginalis
4 reactions and 3 genes.
The model file names no subsystems; reactions are grouped by the subsystem or pathway that their identifiers have in BiGG, VMH, KEGG or MetaCyc, so a group may be only a fragment of its pathway.
The model names genes by KEGG entries, such as gvg:HMPREF0421_21230. These are probably homologs, not this organism's own genes.

1. Propionyl-Coa Carboxylase, EC 6.4.1.3
   ATP + Propionyl-CoA + H2CO3 → D-methylmalonyl-CoA + ADP + Phosphate + H+  (cytosol)
   Genes: gvg:HMPREF0421_21230 or gvh:HMPREF9231_0304

2. Valine Transaminase, EC 2.6.1.42, 2.6.1.6
   2-Oxoglutarate + L-Valine ⇌ L-Glutamate + 3-Methyl-2-oxobutanoate  (cytosol)
   Genes: gvh:HMPREF9231_0841

3. Isoleucine Transaminase, EC 2.6.1.42
   L-Isoleucine + 2-Oxoglutarate ⇌ 3MOP + L-Glutamate  (cytosol)
   Genes: gvh:HMPREF9231_0841

4. BRANCHED-CHAINAMINOTRANSFERLEU-RXN, EC 2.6.1.42, 2.6.1.6, 2.6.1.67
   L-Leucine + 2-Oxoglutarate ⇌ 4MOP + L-Glutamate  (cytosol)
   Genes: gvh:HMPREF9231_0841

Genes: gvg:HMPREF0421_21230, gvh:HMPREF9231_0304, gvh:HMPREF9231_0841